Pantothenate and CoA biosynthesis - Vibrio cholerae O27 10432-62
KEGG pathway vcz00770
Organism: Vibrio cholerae O27 10432-62 (Prokaryotes > Bacteria > other Gammaproteobacteria > Vibrio)
Projected from a reference pathway through KEGG orthologs, so not all of it need apply to this organism.
Class: Metabolism > Metabolism of cofactors and vitamins

Coenzyme A biosynthesis, pantothenate => CoA (module M00120, complete in this genome)
1. Pantothenate => D-4'-Phosphopantothenate. ATP + Pantothenate <=> ADP + D-4'-Phosphopantothenate (R03018, EC 2.7.1.33). Catalysed by type I pantothenate kinase: coaA (VAB027_3526).
2. D-4'-Phosphopantothenate => (R)-4'-Phosphopantothenoyl-L-cysteine. CTP + D-4'-Phosphopantothenate + L-Cysteine <=> CMP + Diphosphate + (R)-4'-Phosphopantothenoyl-L-cysteine (R04231, EC 6.3.2.5). Catalysed by phosphopantothenoylcysteine decarboxylase / phosphopantothenate---cysteine ligase: coaBC (VAB027_3635).
3. (R)-4'-Phosphopantothenoyl-L-cysteine => Pantetheine 4'-phosphate. (R)-4'-Phosphopantothenoyl-L-cysteine <=> Pantetheine 4'-phosphate + CO2 (R03269, EC 4.1.1.36). Catalysed by phosphopantothenoylcysteine decarboxylase / phosphopantothenate---cysteine ligase: coaBC.
4. Pantetheine 4'-phosphate <=> Dephospho-CoA. ATP + Pantetheine 4'-phosphate <=> Diphosphate + Dephospho-CoA (R03035, EC 2.7.7.3). Catalysed by pantetheine-phosphate adenylyltransferase: coaD (VAB027_3628).
5. Dephospho-CoA => CoA. ATP + Dephospho-CoA <=> ADP + CoA (R00130, EC 2.7.1.24). Catalysed by dephospho-CoA kinase: coaE (VAB027_3053).

Pantothenate biosynthesis, valine/L-aspartate => pantothenate (module M00119, partly present)
1. L-Valine <=> 3-Methyl-2-oxobutanoic acid. L-Valine + 2-Oxoglutarate <=> 3-Methyl-2-oxobutanoic acid + L-Glutamate (R01214, EC 2.6.1.42). Catalysed by branched-chain amino acid aminotransferase: ilvE (VAB027_18).
2. 3-Methyl-2-oxobutanoic acid => 2-Dehydropantoate. 5,10-Methylenetetrahydrofolate + 3-Methyl-2-oxobutanoic acid + H2O <=> Tetrahydrofolate + 2-Dehydropantoate (R01226, EC 2.1.2.11). Catalysed by 3-methyl-2-oxobutanoate hydroxymethyltransferase: panB (VAB027_3254).
3. 2-Dehydropantoate <=> (R)-Pantoate. (R)-Pantoate + NADP+ <=> 2-Dehydropantoate + NADPH + H+ (R02472, EC 1.1.1.169). Catalysed by 2-dehydropantoate 2-reductase: VAB027_2944.
4. New starting compound: L-Aspartate => beta-Alanine. L-Aspartate <=> beta-Alanine + CO2 (R00489, EC 4.1.1.11). Catalysed by aspartate 1-decarboxylase: panP (VAB027_1830).
5. (R)-Pantoate + beta-Alanine => Pantothenate. ATP + (R)-Pantoate + beta-Alanine <=> AMP + Diphosphate + Pantothenate (R02473, EC 6.3.2.1). Catalysed by pantoate--beta-alanine ligase: panC (VAB027_3255).

Further reactions
  Pantetheine 4'-phosphate <=> Dephospho-CoA. Dephospho-CoA + H2O <=> Pantetheine 4'-phosphate + AMP (R03036, EC 3.6.1.9). Catalysed by nucleoside triphosphate diphosphatase: VAB027_3076.
  CoA + Apo-[acyl-carrier protein] => Acyl-carrier protein + Adenosine 3',5'-bisphosphate. CoA + Apo-[acyl-carrier protein] <=> Adenosine 3',5'-bisphosphate + Acyl-carrier protein (R01625, EC 2.7.8.7). Catalysed by holo-[acyl-carrier protein] synthase: acpS (VAB027_3083).
  Acyl-carrier protein => Pantetheine 4'-phosphate + Apo-[acyl-carrier protein]. Acyl-carrier protein + H2O <=> Pantetheine 4'-phosphate + Apo-[acyl-carrier protein] (R01623, EC 3.1.4.14). Catalysed by acyl carrier protein phosphodiesterase: VAB027_406.
  Pyruvate => (S)-2-Acetolactate. (S)-2-Acetolactate + CO2 <=> 2 Pyruvate (R00226, EC 2.2.1.6). Catalysed by acetolactate synthase I/II/III large subunit: alsS (VAB027_2235), ilvB (VAB027_20), ilvB (VAB027_3107); acetolactate synthase I/III small subunit: ilvN (VAB027_3106); acetolactate synthase II small subunit: VAB027_19.
  (S)-2-Acetolactate => (R)-2,3-Dihydroxy-3-methylbutanoate. (R)-2,3-Dihydroxy-3-methylbutanoate + NADP+ <=> (S)-2-Acetolactate + NADPH + H+ (R04439, EC 1.1.1.86). Catalysed by ketol-acid reductoisomerase: ilvC (VAB027_3699).
  (R)-2,3-Dihydroxy-3-methylbutanoate => 3-Methyl-2-oxobutanoic acid. (R)-2,3-Dihydroxy-3-methylbutanoate <=> 3-Methyl-2-oxobutanoic acid + H2O (R04441, EC 4.2.1.9). Catalysed by dihydroxy-acid dehydratase: ilvD (VAB027_17).
  Pantetheine => Pantetheine 4'-phosphate. ATP + Pantetheine <=> ADP + Pantetheine 4'-phosphate (R02971, EC 2.7.1.33). Catalysed by type I pantothenate kinase: coaA.
  N-((R)-Pantothenoyl)-L-cysteine => (R)-4'-Phosphopantothenoyl-L-cysteine. ATP + N-((R)-Pantothenoyl)-L-cysteine <=> ADP + (R)-4'-Phosphopantothenoyl-L-cysteine (R04391, EC 2.7.1.33). Catalysed by type I pantothenate kinase: coaA.

Modules complete in this genome
  Valine/isoleucine biosynthesis, pyruvate => valine / 2-oxobutanoate => isoleucine (M00019)
  Coenzyme A biosynthesis, pantothenate => CoA (M00120)
